isovitexin glycosides biosynthesis in an organism or community that the file does not name
Subsystem of metaCyc (sthiele/pyasp), a genome-scale metabolic model of an organism or community that the file does not name. It holds 5 reactions.
The model file names no subsystems; reactions are grouped by the subsystem or pathway that their identifiers have in BiGG, VMH, KEGG or MetaCyc, so a group may be only a fragment of its pathway.

1. 2.4.2.- (RXN-9714)
   isovitexin: C21H19O10 + UDP-alpha-D-xylose: C14H20N2O16P2 <=> isovitexin-7-O-xyloside: C26H28O14 + UDP: C9H11N2O12P2  (CCO-CYTOSOL)

2. RXN-9715
   UDP-D-glucose: C15H24N2O17P2 + isovitexin: C21H19O10 <=> isovitexin 7-O-glucoside: C27H30O15 + UDP: C9H11N2O12P2  (CCO-CYTOSOL)

3. RXN-9716
   isovitexin 7-O-glucoside: C27H30O15 + UDP-L-rhamnose: C15H22N2O16P2 <=> H+: H + isovitexin-7-O-glucosyl-2''O-rhamnoside: C33H40O19 + UDP: C9H11N2O12P2  (CCO-CYTOSOL)

4. RXN-9717
   isovitexin: C21H19O10 + UDP-L-rhamnose: C15H22N2O16P2 <=> H+: H + isovitexin 2''-O-rhamnoside: C27H29O14 + UDP: C9H11N2O12P2  (CCO-CYTOSOL)

5. UDPglucose:isovitexin 2''-O-beta-D-glucosyltransferase (ISOVITEXIN-BETA-GLUCOSYLTRANSFERASE-RXN)
   UDP-D-glucose: C15H24N2O17P2 + isovitexin: C21H19O10 <=> H+: H + isovitexin 2''-O-beta-D-glucoside: C27H29O15 + UDP: C9H11N2O12P2  (CCO-CYTOSOL)